Arnold2014_WT_Cntl_Loopless_100220 (HAHerrmann/FluxSamplingCol0Fum2): proline synthesis
Organism: Arabidopsis thaliana
13 reactions and 7 genes.

1. Glu kinase, EC 2.7.2.11
   ATP + Glutamate -> ADP + Glutamate 5-phosphate  (cytosol)
   Genes: P5CS1 [AT2G39800] or P5CS2 [AT3G55610] Closed in the default model.

2. GluSeA dehydrogenase, EC 1.2.1.41
   Glutamate 5-phosphate + NADPH -> Glutamate 5-semialdehyde + Orthophosphate + NADP+  (cytosol)
   Genes: P5CS2 [AT3G55610] or P5CS1 [AT2G39800] Closed in the default model.

3. spontaneous
   Glutamate 5-semialdehyde -> H2O, water + H+, proton + 1-Pyrroline-5-carboxylate  (cytosol) Closed in the default model.

4. P5C reductase, EC 1.5.1.2
   NADH + H+, proton + 1-Pyrroline-5-carboxylate -> Proline + NAD+  (cytosol)
   Genes: P5CR [AT5G14800]

5. Glu kinase, EC 2.7.2.11
   ATP + Glutamate -> ADP + Glutamate 5-phosphate  (chloroplast)
   Genes: P5CS1 [AT2G39800] or P5CS2 [AT3G55610]

6. GluSeA dehydrogenase, EC 1.2.1.41
   Glutamate 5-phosphate + H+, proton + NADPH -> Orthophosphate + Glutamate 5-semialdehyde + NADP+  (chloroplast)
   Genes: P5CS2 [AT3G55610] or P5CS1 [AT2G39800]

7. spontaneous
   Glutamate 5-semialdehyde -> H+, proton + H2O, water + 1-Pyrroline-5-carboxylate  (chloroplast)

8. Arginase_m, EC 3.5.3.1
   H2O, water + H+, proton + Arginine -> Urea + Ornithine  (mitochondrion)
   Genes: ARGAH1 [AT4G08900] or ARGAH2 [AT4G08870]

9. Orn aminotransferase, EC 2.6.1.13
   Ornithine + alpha-Ketoglutarate, 2-Oxoglutarate <-> Glutamate + Glutamate 5-semialdehyde  (mitochondrion)
   Genes: DELTA-OAT [AT5G46180]

10. spontaneous
   Glutamate 5-semialdehyde -> H2O, water + H+, proton + 1-Pyrroline-5-carboxylate  (mitochondrion) Closed in the default model.

11. Urease_m, EC 3.5.1.5
   H+, proton + Urea + H2O, water -> 2 Ammonia + CO2, carbon dioxide  (mitochondrion)
   Genes: URE [AT1G67550]

12. GluSeA dehydrogenase, EC 1.2.1.41
   H+, proton + Glutamate 5-phosphate + NADPH -> NADP+ + Glutamate 5-semialdehyde + Orthophosphate  (mitochondrion)
   Genes: P5CS2 [AT3G55610] or P5CS1 [AT2G39800]

13. Glu kinase, EC 2.7.2.11
   Glutamate + ATP -> ADP + Glutamate 5-phosphate  (mitochondrion)
   Genes: P5CS1 [AT2G39800] or P5CS2 [AT3G55610]

Genes: ARGAH1, ARGAH2, URE, DELTA-OAT, P5CS1, P5CS2, P5CR